Pentose phosphate pathway in an organism or community that the file does not name
Subsystem of SRR9205690.asm1 (Gibbons-Lab/2021_microbiome_course_data), a genome-scale metabolic model of an organism or community that the file does not name. It holds 12 reactions and 10 genes.
The model file names no subsystems; reactions are grouped by the subsystem or pathway that their identifiers have in BiGG, VMH, KEGG or MetaCyc, so a group may be only a fragment of its pathway.

- D-Glucose 6-phosphate + NADP+ <-> 6-phospho-D-glucono-1,5-lactone + H+ + NADPH in the cytosol. Glucose 6-phosphate dehydrogenase (EC 1.1.1.363, 1.1.1.49), no gene assigned.
- 6-phospho-D-glucono-1,5-lactone + H2O -> 6-Phospho-D-gluconate + H+ in the cytosol. 6-phosphogluconolactonase (EC 3.1.1.31), encoded by k141_25_56.
- 6-Phospho-D-gluconate -> 2-Dehydro-3-deoxy-D-gluconate 6-phosphate + H2O in the cytosol. 6-phosphogluconate dehydratase (EC 4.2.1.12), encoded by k141_32_32.
- 2-Dehydro-3-deoxy-D-gluconate 6-phosphate -> Glyceraldehyde 3-phosphate + Pyruvate in the cytosol. 2-dehydro-3-deoxy-phosphogluconate aldolase (EC 4.1.2.14, 4.1.2.55), no gene assigned.
- Glyceraldehyde 3-phosphate + Sedoheptulose 7-phosphate <-> D-Erythrose 4-phosphate + D-Fructose 6-phosphate in the cytosol. Transaldolase (EC 2.2.1.2), encoded by k141_59_1.
- Sedoheptulose 1,7-bisphosphate <-> Dihydroxyacetone phosphate + D-Erythrose 4-phosphate in the cytosol. Sedoheptulose 1,7-bisphosphate D-glyceraldehyde-3-phosphate-lyase (EC 4.1.2.13), encoded by k141_62_293.
- D-Erythrose 4-phosphate + D-Xylulose 5-phosphate <-> D-Fructose 6-phosphate + Glyceraldehyde 3-phosphate in the cytosol. Transketolase (EC 2.2.1.1), encoded by k141_22_28.
- Alpha-D-Ribose 5-phosphate + D-Xylulose 5-phosphate <-> Glyceraldehyde 3-phosphate + Sedoheptulose 7-phosphate in the cytosol. Transketolase (EC 2.2.1.1), encoded by k141_22_28.
- ATP + Sedoheptulose 7-phosphate -> ADP + H+ + Sedoheptulose 1,7-bisphosphate in the cytosol. Phosphofructokinase (s7p) (EC 2.7.1.11), encoded by k141_35_118 or k141_53_144.
- D-Glucose 6-phosphate <-> Beta D glucose 6 phosphate in the cytosol. Glucose 6 phosphate isomerase (EC 5.1.3.15, 5.3.1.9), encoded by k141_35_221.
- Alpha-D-Ribose 5-phosphate <-> D-Ribulose 5-phosphate in the cytosol. Ribose-5-phosphate isomerase (EC 5.3.1.6), encoded by k141_51_46.
- D-Ribulose 5-phosphate <-> D-Xylulose 5-phosphate in the cytosol. Ribulose 5-phosphate 3-epimerase (EC 5.1.3.1), encoded by k141_51_17.